Automatically generated from KEGG database (eljungqvist/eciGEL): Fatty acid degradation, Butanoate metabolism
Organism: an organism or community that the file does not name
5 reactions and 4 genes.

1. butanoyl-CoA:electron-transfer flavoprotein 2,3-oxidoreductase, EC 1.3.3.6, 1.3.8.1, 1.3.8.7, 1.3.99.-
   Crotonoyl-CoA + FADH2 → FAD + H+ + Butanoyl-CoA  (cytosol)
   Genes: IB49_09520
   Note: Included by getKEGGModelForOrganism (using HMMs)

2. butanoyl-CoA:electron-transfer flavoprotein 2,3-oxidoreductase, EC 1.3.3.6, 1.3.8.1, 1.3.8.7, 1.3.99.-
   Crotonoyl-CoA + FADH2 → FAD + H+ + Butanoyl-CoA  (cytosol)
   Genes: IB49_15415
   Note: Included by getKEGGModelForOrganism (using HMMs)

3. butanoyl-CoA:electron-transfer flavoprotein 2,3-oxidoreductase, EC 1.3.3.6, 1.3.8.1, 1.3.8.7, 1.3.99.-
   Crotonoyl-CoA + FADH2 → FAD + H+ + Butanoyl-CoA  (cytosol)
   Genes: IB49_05755
   Note: Included by getKEGGModelForOrganism (using HMMs)

4. (S)-3-Hydroxybutanoyl-CoA 3-epimerase, EC 5.1.2.3
   (S)-3-Hydroxybutanoyl-CoA → (R)-3-Hydroxybutanoyl-CoA  (cytosol)
   Genes: IB49_09530
   Note: Included by getKEGGModelForOrganism (using HMMs)

5. (S)-3-Hydroxybutanoyl-CoA 3-epimerase (reversible), EC 5.1.2.3
   (R)-3-Hydroxybutanoyl-CoA → (S)-3-Hydroxybutanoyl-CoA  (cytosol)
   Genes: IB49_09530
   Note: Included by getKEGGModelForOrganism (using HMMs)

Genes: IB49_09520, IB49_15415, IB49_05755, IB49_09530